Path2Models BMID000000141438: Carbon fixation in photosynthetic organisms
Organism: Rickettsia heilongjiangensis (strain ATCC VR-1524 / 054)
14 reactions and 11 genes.
The model assigns no subsystems; reactions are grouped by the KEGG pathway of their KEGG reaction, so a group may be only a fragment of its pathway. Arrows are two-way because the pipeline did not curate directions.

1. D-ribose-5-phosphate aldose-ketose-isomerase, EC 5.3.1.20, 5.3.1.6
   D-ribulose 5-phosphate(2-) <-> D-ribose 5-phosphate  (intracellular)
   Genes: Rh054_02305 or MetaCyc_GI4V_422_MONOMER

2. ATP:3-phospho-D-glycerate 1-phosphotransferase, EC 2.7.2.3
   3-phosphonato-D-glyceroyl phosphate(4-) + ADP <-> 3-phospho-D-glycerate + ATP  (intracellular)

3. D-Fructose-1,6-bisphosphate 1-phosphohydrolase, EC 3.1.3.11
   H2O + D-fructofuranose 1,6-bisphosphate(4-) <-> beta-D-fructofuranose 6-phosphate(2-) + phosphate  (intracellular)

4. D-fructose-1,6-bisphosphate D-glyceraldehyde-3-phosphate-lyase (glycerone-phosphate-forming), EC 4.1.2.13
   D-fructofuranose 1,6-bisphosphate(4-) <-> D-glyceraldehyde 3-phosphate + glycerone phosphate  (intracellular)

5. D-glyceraldehyde-3-phosphate:NAD+ oxidoreductase (phosphorylating), EC 1.2.1.12, 1.2.1.13, 1.2.1.59
   H(+) + NADH(2-) + 3-phosphonato-D-glyceroyl phosphate(4-) <-> D-glyceraldehyde 3-phosphate + NAD(+) + phosphate  (intracellular)

6. D-glyceraldehyde-3-phosphate aldose-ketose-isomerase, EC 5.3.1.1
   glycerone phosphate <-> D-glyceraldehyde 3-phosphate  (intracellular)

7. (S)-malate:NAD+ oxidoreductase, EC 1.1.1.299, 1.1.1.37, 1.1.1.38
   H(+) + NADH(2-) + oxaloacetate <-> NAD(+) + (S)-malate  (intracellular)
   Genes: Rh054_02960 or MetaCyc_GI4V_536_MONOMER

8. (S)-Malate:NADP+ oxidoreductase(oxaloacetate-decarboxylating), EC 1.1.1.38, 1.1.1.39, 1.1.1.40, 4.1.1.3
   CO(2) + pyruvate + NADPH <-> NADP(+) + (S)-malate  (intracellular)
   Genes: Rh054_02905 or MetaCyc_GI4V_525_MONOMER

9. (S)-malate:NAD+ oxidoreductase (decarboxylating), EC 1.1.1.38, 1.1.1.39, 1.1.1.40, 4.1.1.3
   NAD(+) + (S)-malate <-> NADH(2-) + CO(2) + pyruvate  (intracellular)
   Genes: Rh054_02905 or MetaCyc_GI4V_525_MONOMER

10. ATP:oxaloacetate carboxy-lyase (transphosphorylating;phosphoenolpyruvate-forming), EC 4.1.1.49
   CO(2) + ADP + phosphoenolpyruvate <-> ATP + oxaloacetate  (intracellular)

11. L-Aspartate:2-oxoglutarate aminotransferase, EC 2.6.1.1
   oxaloacetate + L-glutamate <-> 2-oxoglutarate + L-aspartate(1-)  (intracellular)
   Genes: Rh054_00715 or MetaCyc_GI4V_130_MONOMER

12. L-Alanine:2-oxoglutarate aminotransferase, EC 2.6.1.2
   pyruvate + L-glutamate <-> 2-oxoglutarate + L-alanine zwitterion  (intracellular)
   Genes: Rh054_00715

13. (S)-malate:NADP+ oxidoreductase, EC 1.1.1.299, 1.1.1.82
   H(+) + oxaloacetate + NADPH <-> NADP(+) + (S)-malate  (intracellular)
   Genes: Rh054_02960

14. ATP:pyruvate,phosphate phosphotransferase, EC 2.7.9.1
   pyruvate + ATP + phosphate <-> H(+) + diphosphate(3-) + AMP + phosphoenolpyruvate  (intracellular)
   Genes: Rh054_03800 or MetaCyc_GI4V_687_MONOMER or MetaCyc_GI4V_688_MONOMER

Genes: Rh054_02960, MetaCyc_GI4V_536_MONOMER, Rh054_00715, MetaCyc_GI4V_130_MONOMER, Rh054_03800, MetaCyc_GI4V_687_MONOMER, MetaCyc_GI4V_688_MONOMER, Rh054_02905, MetaCyc_GI4V_525_MONOMER, Rh054_02305, MetaCyc_GI4V_422_MONOMER